OtherAsp_10_50_loc (panAsp-GEM): Betalain biosynthesis
Organism: Aspergillus
11 reactions.

- Dopaxanthin quinone <=> Betanidin in the cytoplasm. R08829, no gene assigned. KEGG R08829. Included by getKEGGModelForOrganism (using HMMs). Spontaneous reaction
- 2-Carboxy-2,3-dihydro-5,6-dihydroxyindole + Betalamic acid <=> H2O + Betanidin in the cytoplasm. R08821, no gene assigned. KEGG R08821. Included by getKEGGModelForOrganism (using HMMs). Spontaneous reaction
- Dopamine quinone => 2-Descarboxy-cyclo-dopa in the cytoplasm. R08833, no gene assigned. KEGG R08833. Included by getKEGGModelForOrganism (using HMMs). Spontaneous reaction
- Betalamic acid + 2-Descarboxy-cyclo-dopa => H2O + 2-Descarboxy-betanidin in the cytoplasm. R08834, no gene assigned. KEGG R08834. Included by getKEGGModelForOrganism (using HMMs). Spontaneous reaction
- 4,5-seco-Dopa <=> H2O + Betalamic acid in the cytoplasm. R08837, no gene assigned. KEGG R08837. Included by getKEGGModelForOrganism (using HMMs). Spontaneous reaction
- Betalamic acid + cyclo-Dopa-glucuronylglucoside <=> H2O + Amaranthin in the cytoplasm. R08818, no gene assigned. KEGG R08818. Included by getKEGGModelForOrganism (using HMMs). Spontaneous reaction
- Betalamic acid + cyclo-Dopa 5-O-glucoside <=> H2O + Betanin in the cytoplasm. R08820, no gene assigned. KEGG R08820. Included by getKEGGModelForOrganism (using HMMs). Spontaneous reaction
- L-Tyrosine + Betalamic acid <=> H2O + Portulacaxanthin II in the cytoplasm. R08825, no gene assigned. KEGG R08825. Included by getKEGGModelForOrganism (using HMMs). Spontaneous reaction
- 3,4-Dihydroxy-L-phenylalanine + Betalamic acid <=> H2O + Dopaxanthin in the cytoplasm. R08827, no gene assigned. KEGG R08827. Included by getKEGGModelForOrganism (using HMMs). Spontaneous reaction
- 3-Methoxytyramine + Betalamic acid => H2O + 3-Methoxytyramine-betaxanthin in the cytoplasm. R08831, no gene assigned. KEGG R08831. Included by getKEGGModelForOrganism (using HMMs). Spontaneous reaction
- Dopamine + Betalamic acid <=> H2O + Miraxanthin-V in the cytoplasm. R08835, no gene assigned. KEGG R08835. Included by getKEGGModelForOrganism (using HMMs). Spontaneous reaction